AGORA2 Escherichia coli 97 0007: O-glycan degradation
Organism: Escherichia coli 97 0007
5 reactions and 3 genes.

1. GD1b synthase
   CMP-N-acetyl-beta-neuraminate(2-) + ganglioside GM1 ⇌ CMP + GD1b + H+  (cytosol)
   Genes: BD66_RS20700 or WP_000347215.1

2. GD2 synthase
   N-Acetyl-D-galactosaminyl-1,4-beta-N-acetylneuraminyl-2,3-alpha-D- galactosyl-1,4-beta-D-glucosylceramide + CMP-N-acetyl-beta-neuraminate(2-) ⇌ CMP + GD2 + H+  (cytosol)
   Genes: WP_000347215.1 or BD66_RS20700

3. GQ1 synthase
   CMP-N-acetyl-beta-neuraminate(2-) + GT1a ⇌ CMP + GQ1 + H+  (cytosol)
   Genes: WP_000347215.1 or BD66_RS20700

4. GT1b synthase
   CMP-N-acetyl-beta-neuraminate(2-) + N-acetylneuraminosyl-D-galactosyl-N-acetyl-D-galactosaminyl-(N-acetylneuraminosyl)-D-galactosyl-D-glucosylceramide dianion ⇌ CMP + GT1b + H+  (cytosol)
   Genes: WP_000347215.1 or BD66_RS20700

5. Sialidase, Cytosol (Neu2)
   GT1b + H2O → N-acetylneuraminate + GD1b  (cytosol)
   Genes: WP_000871478.1
   MetaNetX MNXR85310